One subsystem of Path2Models BMID000000141069, a genome-scale metabolic model of Salmonella enterica subsp. arizonae serovar 62:z4,z23:- str. RSK2980: 14 reactions and 22 genes.
The model assigns no subsystems; reactions are grouped by the KEGG pathway of their KEGG reaction, so a group may be only a fragment of its pathway. Arrows are two-way because the pipeline did not curate directions.

reaction | equation | compartment | EC | gene rule | PMID
Hydrogen selenide:NADP+ oxidoreductase | 2 H(+) + 3 H2O + 3 NADP(+) + hydrogen selenide <-> 5 H(+) + selenous acid + 3 NADPH | intracellular | 1.8.1.2, 1.8.1.9 | SARI_02006 | -
selenite:reduced acceptor oxidoreductase | selenic acid + AH2 <-> selenous acid + H2O + an oxidized electron acceptor | intracellular | 1.97.1.9 | SARI_01433 or SARI_01435 | -
R09367 | H(+) + selenous acid + 4 glutathione <-> glutathione disulfide(2-) + 3 H2O + selenodiglutathione(2-) | intracellular | - | - | -
L-selenocysteine selenide-lyase (L-alanine-forming) | H(+) + L-alanine zwitterion + an oxidized electron acceptor + hydrogen selenide <-> AH2 + L-selenocysteine zwitterion | intracellular | 4.4.1.16 | SARI_01606 or MetaCyc_GH9O_1953_MONOMER | -
O-phosphorylhomoserine:selenocysteine Se-(3-amino-3-carboxypropyl)transferase | H(+) + O-phosphonato-L-homoserine(2-) + L-selenocysteine zwitterion <-> H(+) + L-selenocystathionine + phosphate | intracellular | 2.5.1.-, 2.5.1.48 | SARI_03556 | -
O4-succinyl-L-homoserine:L-selenocysteine Se-(3-amino-3-carboxypropyl)transferase | H(+) + L-selenocystathionine + succinate(2-) <-> L-selenocysteine zwitterion + O-succinyl-L-homoserinate(1-) | intracellular | 2.5.1.48 | SARI_03556 | -
Selenocystathionine L-homocysteine-lyase (deaminating) | 2 H(+) + NH4(+) + pyruvate + selenohomocysteine <-> 2 H(+) + L-selenocystathionine + H2O | intracellular | 4.4.1.8 | SARI_01414 or SARI_01515 or SARI_04464 or MetaCyc_GH9O_3935_MONOMER | -
ATP:selenide, water phosphotransferase | H2O + ATP + hydrogen selenide <-> H(+) + selenophosphate + AMP + phosphate | intracellular | 2.7.9.3 | SARI_01682 or MetaCyc_GH9O_2043_MONOMER | -
selenophosphate:L-seryl-tRNASec selenium transferase | H(+) + phosphate + L-selenocysteinyl-tRNA(Sec) <-> selenophosphate + L-seryl-tRNA(Sec) | intracellular | 2.9.1.1 | SARI_03965 or MetaCyc_GH9O_4565_MONOMER | -
ATP:selenate adenylyltransferase | 2 H(+) + selenic acid + ATP <-> 2 H(+) + diphosphate(3-) + adenosine 5'-phosphoselenate | intracellular | 2.7.7.4 | SARI_00021 or SARI_00022 or MetaCyc_GH9O_3640_MONOMER or MetaCyc_GH9O_3641_MONOMER | -
Selenomethionine:tRNAMet ligase (AMP-forming) | diphosphate(3-) + AMP + Sem-tRNA(Met) <-> L-selenomethionine + ATP + tRNA(Met) | intracellular | 6.1.1.10 | SARI_00743 | -
5-methyltetrahydropteroyltri-L-glutamate:L-selenohomocysteine Se-methyltransferase | 5 H(+) + L-selenomethionine + tetrahydropteroyltri-L-glutamate(4-) <-> 5 H(+) + selenohomocysteine + 5-methyltetrahydropteroyltri-L-glutamate(4-) | intracellular | 2.1.1.13, 2.1.1.14 | SARI_03468 or SARI_03692 or MetaCyc_GH9O_4909_MONOMER | -
Se-methyl-L-selenocysteine methaneselenol-lyase (deaminating; pyruvate-forming) | H2O + Se-methyl-L-selenocysteine zwitterion <-> NH4(+) + pyruvate + methylselenol | intracellular | 4.4.1.16 | SARI_01606 | -
methaneselenol:NADP+ oxidoreductase | 2 H2O + 2 NADP(+) + methylselenol <-> 2 H(+) + Methylselenic acid + 2 NADPH | intracellular | 1.8.1.9 | SARI_02006 | -

Genes: SARI_02006, SARI_01682, MetaCyc_GH9O_2043_MONOMER, SARI_00743, SARI_01433, SARI_01435, SARI_03556, SARI_01606, MetaCyc_GH9O_1953_MONOMER, SARI_00021, SARI_00022, MetaCyc_GH9O_3640_MONOMER, MetaCyc_GH9O_3641_MONOMER, SARI_03965, MetaCyc_GH9O_4565_MONOMER, SARI_01414, SARI_01515, SARI_04464, MetaCyc_GH9O_3935_MONOMER, SARI_03468, SARI_03692, MetaCyc_GH9O_4909_MONOMER

Subsystem: Selenocompound metabolism